Geraniol degradation in Pseudomonas aeruginosa
Subsystem of Pseudomonas_aeruginosa_RSW15_SEED_model (liaochen1988/Source_code_for_Pseudomonas_Metabolomics_Paper), a genome-scale metabolic model of Pseudomonas aeruginosa. It holds 4 reactions and 6 genes.
The model file names no subsystems; reactions are grouped by the subsystem or pathway that their identifiers have in BiGG, VMH, KEGG or MetaCyc, so a group may be only a fragment of its pathway.

reaction | equation | compartment | EC | gene rule | PMID
rxn07875 | H2O + NAD + Geranial ⇌ NADH + 2 H+ + Geranic acid | cytosol_0 | 1.2.1.-, 1.2.1.86 | fig|287.6645.peg.1979 | -
rxn07876 | H2O + NAD + (R)-(+)-Citronellal ⇌ NADH + 2 H+ + Citronellate | cytosol_0 | 1.2.1.- | fig|287.6645.peg.1979 | -
rxn07885 | H2O + NAD + (S)-(-)-Citronellal ⇌ NADH + 2 H+ + Citronellate | cytosol_0 | 1.2.1.- | fig|287.6645.peg.1979 | -
3-hydroxy-5-methylhex-4-enoyl-CoA:NAD+ oxidoreductase | NAD + 3-Hydroxy-5-methylhex-4-enoyl-CoA ⇌ NADH + H+ + 5-Methyl-3-oxo-4-hexenoyl-CoA | cytosol_0 | 1.1.1.35 | fig|287.6645.peg.2131 or fig|287.6645.peg.2975 or fig|287.6645.peg.6101 or fig|287.6645.peg.3897 or fig|287.6645.peg.4010 | -

Genes: fig|287.6645.peg.1979, fig|287.6645.peg.2131, fig|287.6645.peg.2975, fig|287.6645.peg.6101, fig|287.6645.peg.3897, fig|287.6645.peg.4010